EMBL GEMs Leuconostoc citreum KM20: Membrane Lipid Metabolism
Organism: Leuconostoc citreum KM20
13 reactions and 6 genes.
The model file names no subsystems; reactions are grouped by the subsystem or pathway that their identifiers have in BiGG, VMH, KEGG or MetaCyc, so a group may be only a fragment of its pathway.

- 3-Oxododecanoyl-CoA + CoA → Acetyl-CoA + Decanoyl-CoA (n-C10:0CoA) in the cytosol. Acetyl-CoA C-acyltransferase (decanoyl-CoA) (r) (EC 2.3.1.9), encoded by WP_004906312.1.
- 2 Acetyl-CoA ⇌ Acetoacetyl-CoA + CoA in the cytosol. Acetyl-CoA C-acetyltransferase (EC 2.3.1.9), encoded by WP_004906312.1.
- Acetyl-CoA + Butanoyl-CoA ⇌ 3-Oxohexanoyl-CoA + CoA in the cytosol. Acetyl-CoA C-acyltransferase (butanoyl-CoA) (r) (EC 2.3.1.9), encoded by WP_004906312.1.
- Acetyl-CoA + Hexanoyl-CoA (n-C6:0CoA) ⇌ 3-Oxooctanoyl-CoA + CoA in the cytosol. Acetyl-CoA C-acyltransferase (hexanoyl-CoA) (r) (EC 2.3.1.9), encoded by WP_004906312.1.
- Acetyl-CoA + Octanoyl-CoA (n-C8:0CoA) ⇌ 3-Oxodecanoyl-CoA + CoA in the cytosol. Acetyl-CoA C-acyltransferase (octanoyl-CoA) (r) (EC 2.3.1.9), encoded by WP_004906312.1.
- Acetyl-CoA + Dodecanoyl-CoA (n-C12:0CoA) ⇌ 3-Oxotetradecanoyl-CoA + CoA in the cytosol. Acetyl-CoA C-acyltransferase (dodecanoyl-CoA) (r) (EC 2.3.1.9), encoded by WP_004906312.1.
- Acetyl-CoA + Tetradecanoyl-CoA (n-C14:0CoA) ⇌ 3-Oxohexadecanoyl-CoA + CoA in the cytosol. Acetyl-CoA C-acyltransferase (tetradecanoyl-CoA) (r) (EC 2.3.1.9), encoded by WP_004906312.1.
- Acetyl-CoA + ATP + Bicarbonate → ADP + H+ + Malonyl-CoA + Phosphate in the cytosol. Acetyl-CoA carboxylase (EC 6.4.1.2), no gene assigned.
- Acyl carrier protein + Malonyl-CoA ⇌ CoA + Malonyl-[acyl-carrier protein] in the cytosol. Malonyl-CoA-ACP transacylase (EC 2.3.1.86), encoded by WP_004907454.1 or (FGL72_RS06145 [WP_004903188_1] and WP_004907454.1).
- Acetyl-ACP + H+ + Malonyl-[acyl-carrier protein] → Acyl carrier protein + Acetoacetyl-ACP + CO2 in the cytosol. Beta-ketoacyl-ACP synthase (EC 2.3.1.86), encoded by WP_004904329.1 or WP_004907455.1 or WP_004907538.1.
- Acyl carrier protein + Acetyl-CoA ⇌ Acetyl-ACP + CoA in the cytosol. Acetyl-CoA ACP transacylase (EC 2.3.1.86), encoded by WP_004907455.1 or WP_004907538.1 or (FGL72_RS06145 [WP_004903188_1] and WP_004907455.1).
- Acetyl-CoA + H+ + Malonyl-[acyl-carrier protein] → Acetoacetyl-ACP + CO2 + CoA in the cytosol. Beta-ketoacyl-ACP synthase (2) (EC 2.3.1.180), encoded by WP_004907455.1 or WP_004907538.1.
- H+ + Malonyl-[acyl-carrier protein] → Acetyl-ACP + CO2 in the cytosol. Malonyl-ACP decarboxylase (EC 4.1.1.87), encoded by WP_004907455.1 or WP_004907538.1.